# Curcumin Degradation (SMP0463533)

Organism: Bacteroides sp. 4_1_36
Category: Metabolite Pathway / Metabolic
Propagated by homology from SMP0001910

## Description
Curcumin is metabolized by being reduced through a NADPH dependent curcumin reductase resulting in a dihydrocurcumin. This compound is then reduced again through a NADPH-dependent dihydrocurcumin reductase resulting in a tetrahydrocurcumin. It is not know yet how this compound enters E.coli